NL_bin_36_pep (JianfengLiu1/Biohydrogen_GEMs_iMeta): Aromatic Compound degradation
Organism: an organism or community that the file does not name
4 reactions and 1 gene.
The model file names no subsystems; reactions are grouped by the subsystem or pathway that their identifiers have in BiGG, VMH, KEGG or MetaCyc, so a group may be only a fragment of its pathway.

- CoA + 4 H+ + O-Succinylbenzoyl-CoA ⇌ Benzoyl-CoA + Succinyl-CoA in the cytosol. Benzoylsuccinyl-CoA thiolase, no gene assigned. MetaNetX MNXR96324.
- Benzoate + 4 H+ + Succinyl-CoA ⇌ Benzoyl-CoA + Succinate in the cytosol. Succinyl:benzoate CoA transferase, no gene assigned. MetaNetX MNXR104614.
- Benzaldehyde + H2O + NAD+ ⇌ Benzoate + 2 H+ + NADH in the cytosol. Benzaldehyde dehydrogenase (EC 1.2.1.28, 1.2.1.29), encoded by NL_bin_36_GM000423. Rhea 11840, 11841; KEGG R01419, R01486; MetaNetX MNXR96365.
- 4-Hydroxybenzaldehyde + H2O + NAD+ ⇌ 4-Hydroxybenzoate + 2 H+ + NADH in the cytosol. 4-hydroxybenzaldehyde dehydrogenase (EC 1.2.1.28, 1.2.1.64), encoded by NL_bin_36_GM000423. Rhea 20305, 20306; KEGG R01293; MetaNetX MNXR105209.